Fructose and Mannose Metabolism in Homo sapiens
Subsystem of V (opencobra/cobratoolbox), a genome-scale metabolic model of Homo sapiens. It holds 10 reactions and 20 genes.

reaction | equation | compartment | EC | gene rule | PMID
hexokinase (D-mannose:ATP) | ATP + D-Mannose → ADP + H+ + D-Mannose 6-phosphate | cytosol | 2.7.1.1, 2.7.1.7 | (HK1) or (GCK) or (HK3) or (GCK) or (HK1) or (HK1) or (HK1) or (HK2) or (HK1) or (HKDC1) or (GCK) | -
mannose-6-phosphate isomerase | D-Mannose 6-phosphate ⇌ D-Fructose 6-phosphate | cytosol | 5.3.1.8 | MPI | -
6-phosphofructo-2-kinase | ATP + D-Fructose 6-phosphate → ADP + D-Fructose 2,6-bisphosphate + H+ | cytosol | 2.7.1.105 | (PFKFB4) or (PFKFB1) or (PFKFB3) or (PFKFB2) | -
Fructose-2,6-bisphosphate 2-phosphatase | D-Fructose 2,6-bisphosphate + H2O → D-Fructose 6-phosphate + Phosphate | cytosol | 3.1.3.46 | (FBP1) or (PFKFB4) or (PFKFB1) or (PFKFB3) or (PFKFB2) or (FBP2) | -
D-sorbitol reductase | D-Glucose + H+ + Nicotinamide adenine dinucleotide phosphate - reduced → Nicotinamide adenine dinucleotide phosphate + D-Sorbitol | cytosol | 1.1.1.19, 1.1.1.2, 1.1.1.21 | (AKR7A2) or (AKR1A1) or (AKR1B1) or (AKR1A1) | -
D-sorbitol dehydrogenase (D-fructose producing) | Nicotinamide adenine dinucleotide + D-Sorbitol → D-Fructose + H+ + Nicotinamide adenine dinucleotide - reduced | cytosol | 1.1.1.14, 1.1.1.15 | SORD | -
hexokinase (D-fructose:ATP) | ATP + D-Fructose → ADP + D-Fructose 6-phosphate + H+ | cytosol | 2.7.1.1, 2.7.1.4 | (HK1) or (GCK) or (HK1) or (HK1) or (HK3) or (GCK) or (HK2) or (GCK) or (HK1) or (HKDC1) or (HK1) | -
ketohexokinase | ATP + D-Fructose → ADP + D-Fructose 1-phosphate + H+ | cytosol | 2.7.1.3 | (KHK) or (KHK) | -
D-Fructose 1-phosphate D-glyceraldehyde-3-phosphate-lyase | D-Fructose 1-phosphate ⇌ Dihydroxyacetone phosphate + D-Glyceraldehyde | cytosol | 4.1.2.13 | (ALDOA) or (ALDOA) or (ALDOA) or (ALDOB) or (ALDOC) | -
triokinase | ATP + D-Glyceraldehyde → ADP + Glyceraldehyde 3-phosphate + H+ | cytosol | 2.7.1.28 | - | -